Fatty acid degradation in Acetobacter pasteurianus IFO 3283-12
Subsystem of Path2Models BMID000000141264, a genome-scale metabolic model of Acetobacter pasteurianus IFO 3283-12. It holds 8 reactions and 4 genes.
The model assigns no subsystems; reactions are grouped by the KEGG pathway of their KEGG reaction, so a group may be only a fragment of its pathway. Arrows are two-way because the pipeline did not curate directions.

reaction | equation | compartment | EC | gene rule | PMID
(S)-3-Hydroxybutanoyl-CoA hydro-lyase | H2O + crotonoyl-CoA(4-) ⇌ (S)-3-hydroxybutanoyl-CoA(4-) | intracellular | 4.2.1.-, 4.2.1.116, 4.2.1.17, 4.2.1.55 | APA12_22590 | -
(S)-Hydroxyhexanoyl-CoA hydro-lyase | H2O + trans-hex-2-enoyl-CoA ⇌ (S)-3-hydroxyhexanoyl-CoA | intracellular | 4.2.1.-, 4.2.1.17, 4.2.1.74 | APA12_22590 | -
(S)-Hydroxyoctanoyl-CoA hydro-lyase | H2O + trans-oct-2-enoyl-CoA ⇌ (S)-3-hydroxyoctanoyl-CoA | intracellular | 4.2.1.17, 4.2.1.74 | APA12_22590 | -
(S)-Hydroxydecanoyl-CoA hydro-lyase | H2O + trans-dec-2-enoyl-CoA ⇌ (S)-3-hydroxydecanoyl-CoA | intracellular | 4.2.1.17, 4.2.1.74 | APA12_22590 | -
(S)-3-Hydroxydodecanoyl-CoA hydro-lyase | H2O + trans-dodec-2-enoyl-CoA(4-) ⇌ (S)-3-hydroxylauroyl-CoA | intracellular | 4.2.1.17, 4.2.1.74 | APA12_22590 | -
primary_alcohol:NAD+ oxidoreductase | H(+) + NADH(2-) + aldehyde ⇌ NAD(+) + a primary alcohol | intracellular | 1.1.1.1, 1.1.1.71 | APA12_00250 or APA12_08590 or APA12_12700 | -
(S)-3-Hydroxytetradecanoyl-CoA hydro-lyase | H2O + trans-tetradec-2-enoyl-CoA ⇌ (S)-3-hydroxytetradecanoyl-CoA | intracellular | 4.2.1.17, 4.2.1.74 | APA12_22590 | -
(S)-3-Hydroxyhexadecanoyl-CoA hydro-lyase | H2O + (E)-hexadec-2-enoyl-CoA ⇌ (S)-3-hydroxypalmitoyl-CoA | intracellular | 4.2.1.17, 4.2.1.74 | APA12_22590 | -

Genes: APA12_22590, APA12_00250, APA12_08590, APA12_12700